A KEGG organism pathway
Organism: Chlamydia trachomatis G/SotonG1 (Prokaryotes > Bacteria > Chlamydiota > Chlamydia)
The steps and any description are KEGG's general ones. This genome's genes are matched to them by orthology.

[Reactions]
  Glycine => L-Serine. 5,10-Methylenetetrahydrofolate + Glycine + H2O <=> Tetrahydrofolate + L-Serine (R00945, EC 2.1.2.1). Catalysed by glycine hydroxymethyltransferase: SOTONG1_00457.
  2-Phospho-D-glycerate <=> Phosphoenolpyruvate. 2-Phospho-D-glycerate <=> Phosphoenolpyruvate + H2O (R00658, EC 4.2.1.11). Catalysed by enolase 1/2/3: SOTONG1_00621.
  Oxaloacetate => (S)-Malate. (S)-Malate + NAD+ <=> Oxaloacetate + NADH + H+ (R00342, EC 1.1.1.37). Catalysed by malate dehydrogenase: SOTONG1_00395.
  (2R)-3-Sulfolactate => 3-Sulfopyruvate. (2R)-3-Sulfolactate + NAD+ <=> 3-Sulfopyruvate + NADH + H+ (R07136, EC 1.1.1.37). Catalysed by malate dehydrogenase: SOTONG1_00395.
  Glycerone phosphate <=> D-Fructose 1,6-bisphosphate. D-Fructose 1,6-bisphosphate <=> Glycerone phosphate + D-Glyceraldehyde 3-phosphate (R01068, EC 4.1.2.13). Catalysed by fructose-bisphosphate aldolase, class I: SOTONG1_00222.
  D-Fructose 6-phosphate => D-Fructose 1,6-bisphosphate. ATP + D-Fructose 6-phosphate <=> ADP + D-Fructose 1,6-bisphosphate (R00756, EC 2.7.1.11). Catalysed by 6-phosphofructokinase 1: SOTONG1_00210.
  L-Serine => 5,10-Methylenetetrahydromethanopterin. L-Serine + 5,6,7,8-Tetrahydromethanopterin <=> 5,10-Methylenetetrahydromethanopterin + Glycine + H2O (R09099, EC 2.1.2.1). Catalysed by glycine hydroxymethyltransferase: SOTONG1_00457.
  2-Phospho-D-glycerate <=> 3-Phospho-D-glycerate (R01518, EC 5.4.2.11). Catalysed by 2,3-bisphosphoglycerate-dependent phosphoglycerate mutase: SOTONG1_00768.

This pathway is Methane metabolism - Chlamydia trachomatis G/SotonG1.
KEGG pathway ctrg00680
Class: Metabolism > Energy metabolism
